D-Alanine metabolism in Olsenella uli (strain ATCC 49627 / DSM 7084 / CIP 109912 / JCM 12494 / VPI D76D-27C)
Subsystem of Path2Models BMID000000140596, a genome-scale metabolic model of Olsenella uli (strain ATCC 49627 / DSM 7084 / CIP 109912 / JCM 12494 / VPI D76D-27C). It holds 3 reactions and 8 genes.
The model assigns no subsystems; reactions are grouped by the KEGG pathway of their KEGG reaction, so a group may be only a fragment of its pathway. Arrows are two-way because the pipeline did not curate directions.

1. D-alanine:D-alanine ligase (ADP-forming), EC 6.3.2.4
   H(+) + D-alanyl-D-alanine + ADP + phosphate ⇌ 2 D-alanine zwitterion + ATP  (intracellular)
   Genes: OLSU_RS00030 or MetaCyc_GHMD_4_MONOMER or MetaCyc_GHMD_1231_MONOMER
   KEGG R01150

2. alanine racemase, EC 5.1.1.1
   D-alanine zwitterion ⇌ L-alanine zwitterion  (intracellular)
   Genes: alr or MetaCyc_GHMD_1122_MONOMER or MetaCyc_GHMD_174_MONOMER
   KEGG R00401

3. D-Alanine:poly(ribitol phosphate) ligase (AMP-forming), EC 6.1.1.13
   H(+) + diphosphate(3-) + AMP + O-D-alanyl-poly(ribitol phosphate) ⇌ D-alanine zwitterion + poly(ribitol phosphate) + ATP  (intracellular)
   Genes: OLSU_RS06080 or dltC
   KEGG R02718